One subsystem of 1496.2356.PATRIC.KEGGprot.bhi (csbl/cdifficile_diet_interactions), a genome-scale metabolic model of an organism or community that the file does not name: 8 reactions and 27 genes.
The model file names no subsystems; reactions are grouped by the subsystem or pathway that their identifiers have in BiGG, VMH, KEGG or MetaCyc, so a group may be only a fragment of its pathway.
The model names genes by KEGG entries, such as cdc:CD196_2330. These are probably homologs, not this organism's own genes.

1. Selenocystathionine L-homocysteine-lyase (deaminating), EC 4.4.1.8
   Selenocystathionine + H2O <-> Selenohomocysteine + NH3 + Pyruvate  (cytosol)
   Genes: cdc:CD196_2330 or fpe:Ferpe_0257 or cdc:CD196_1806 or cdc:CD196_2817 or cdc:CD196_2575 or cdc:CD196_3217 or cdc:CD196_2537

2. 5-methyltetrahydropteroyltri-L-glutamate:L-selenohomocysteine Se-methyltransferase, EC 2.1.1.13, 2.1.1.14
   5-Methyltetrahydropteroyltri-L-glutamate + Selenohomocysteine <-> Tetrahydropteroyltri-L-glutamate + Selenomethionine  (cytosol)
   Genes: cdc:CD196_3388 or eel:EUBELI_01383

3. Selenomethionine methanethiol-lyase (deaminating), EC 4.4.1.1, 4.4.1.11
   Selenomethionine + H2O <-> Methaneselenol + NH3 + 2-Oxobutyrate  (cytosol)
   Genes: cdf:CD630_35770 or cbi:CLJ_B0032 or cdc:CD196_3369

4. methaneselenol:NADP+ oxidoreductase, EC 1.8.1.9
   Methylselenic acid + 2 NADPH + 3 H+ <-> 2 H2O + 2 NADP + Methaneselenol  (cytosol)
   Genes: mkr:MKOR_10210 or mcht:MCHIJ_41150 or cdf:CD630_23560 or pdc:CDIF630_01876 or chy:CHY_0560 or cdf:CD630_21170

5. Hydrogen selenide:NADP+ oxidoreductase, EC 1.8.1.-, 1.8.1.9
   Selenite + 3 NADPH + 4 H+ <-> Selenide + 3 H2O + 3 NADP  (cytosol)
   Genes: mkr:MKOR_10210 or mcht:MCHIJ_41150 or cdf:CD630_23560 or pdc:CDIF630_01876 or chy:CHY_0560 or cdf:CD630_21170

6. Selenide,Water Dikinase, EC 2.7.9.3
   H2O + ATP + Selenide <-> Phosphate + AMP + H+ + Selenophosphate  (cytosol)
   Genes: cdc:CD196_2341

7. Selenocysteine synthase, EC 2.9.1.1
   Selenophosphate + L-Seryl-tRNA(Sec) <-> L-Selenocysteinyl-tRNA(Sec) + Phosphate + 2 H+  (cytosol)
   Genes: cdc:CD196_3455 or cdc:CD196_2340

8. ATP:selenate adenylyltransferase, EC 2.7.7.4
   Selenate + ATP <-> Adenylylselenate + PPi  (cytosol)
   Genes: ebi:EbC_35320 or dvn:HQ394_03370 or azz:DEW08_13305 or siw:GH266_22410 or cace:CACET_c13400 or age:AA314_06455

Genes: cdf:CD630_35770, cbi:CLJ_B0032, cdc:CD196_3369, cdc:CD196_2330, fpe:Ferpe_0257, cdc:CD196_1806, cdc:CD196_2817, cdc:CD196_2575, cdc:CD196_3217, cdc:CD196_2537, mkr:MKOR_10210, mcht:MCHIJ_41150, cdf:CD630_23560, pdc:CDIF630_01876, chy:CHY_0560, cdf:CD630_21170, ebi:EbC_35320, dvn:HQ394_03370, azz:DEW08_13305, siw:GH266_22410, cace:CACET_c13400, age:AA314_06455, cdc:CD196_3455, cdc:CD196_2340, cdc:CD196_2341, cdc:CD196_3388, eel:EUBELI_01383

Subsystem: Selenocompound metabolism